Cardiolipin Biosynthesis CL(a-13:0/a-21:0/i-13:0/a-13:0) (SMP0044738, PW045642)

Organism: Homo sapiens
Category: Metabolite Pathway / Disease

Description:
Cardiolipin (CL) is an important component of the inner mitochondrial membrane where it constitutes about 20% of the total lipid composition. It is essential for the optimal function of numerous enzymes that are involved in mitochondrial energy metabolism. (Wikipedia) Cardiolipin biosynthesis occurs mainly in the mitochondria, but there also exists an alternative synthesis route for CDP-diacylglycerol that takes place in the endoplasmic reticulum. This second route may supplement this pathway. All membrane-localized enzymes are coloured dark green in the image. First, dihydroxyacetone phosphate (or glycerone phosphate) from glycolysis is used by the cytosolic enzyme glycerol-3-phosphate dehydrogenase [NAD(+)] to synthesize sn-glycerol 3-phosphate. Second, the mitochondrial outer membrane enzyme glycerol-3-phosphate acyltransferase esterifies an acyl-group to the sn-1 position of sn-glycerol 3-phosphate to form 1-acyl-sn-glycerol 3-phosphate (lysophosphatidic acid or LPA). Third, the enzyme 1-acyl-sn-glycerol-3-phosphate acyltransferase converts LPA into phosphatidic acid (PA or 1,2-diacyl-sn-glycerol 3-phosphate) by esterifying an acyl-group to the sn-2 position of the glycerol backbone. PA is then transferred to the inner mitochondrial membrane to continue cardiolipin synthesis. Fourth, magnesium-dependent phosphatidate cytidylyltransferase catalyzes the conversion of PA into CDP-diacylglycerol. Fifth, CDP-diacylglycerol--glycerol-3-phosphate 3-phosphatidyltransferase synthesizes phosphatidylglycerophosphate (PGP). Sixth, phosphatidylglycerophosphatase and protein-tyrosine phosphatase dephosphorylates PGP to form phosphatidylglycerol (PG). Last, cardiolipin synthase catalyzes the synthesis of cardiolipin by transferring a phosphatidyl group from a second CDP-diacylglycerol to PG. It requires a divalent metal cation cofactor. Newly synthesized cardiolipins undergo remodeling, a process carried out by the enzyme tafazzin. A mutated tafazzin gene disrupts this post-synthetic remodeling and causes Barth syndrome (BTHS), an X-linked human disease (PMID: 16973164). BTHS patients seem to lack acyl specificity and consequently, many potential cardiolipin species can exist (PMID: 16226238).

Steps:
1. NADH + Dihydroxyacetone phosphate + Hydrogen Ion => NAD + Glycerol 3-phosphate; enzyme: Glycerol-3-phosphate dehydrogenase [NAD(+)], cytoplasmic (GPD1)
2. Anteisotridecanoyl-CoA + Glycerol 3-phosphate => Coenzyme A + LPA(a-13:0/0:0); enzyme: Glycerol-3-phosphate acyltransferase 1, mitochondrial (GPAM)
3. Anteisoheneicosanoyl-CoA + LPA(a-13:0/0:0) => Coenzyme A + PA(a-13:0/a-21:0); enzyme: 1-acyl-sn-glycerol-3-phosphate acyltransferase epsilon (AGPAT5)
4. Cytidine triphosphate + PA(a-13:0/a-21:0) => CDP-DG(a-13:0/a-21:0) + Pyrophosphate; enzyme: Phosphatidate cytidylyltransferase 2 (CDS2); EC 2.7.7.41
5. CDP-DG(a-13:0/a-21:0) + Glycerol 3-phosphate => Cytidine monophosphate + PGP(a-13:0/a-21:0); enzyme: CDP-diacylglycerol--glycerol-3-phosphate 3-phosphatidyltransferase, mitochondrial (PGS1); EC 2.7.8.5
6. PGP(a-13:0/a-21:0) + Water => PG(a-13:0/a-21:0) + Phosphate; enzyme: Phosphatidylglycerophosphatase and protein-tyrosine phosphatase 1 (PTPMT1)
7. PG(a-13:0/a-21:0) + CDP-DG(i-13:0/a-13:0) => Cytidine monophosphate + CL(a-13:0/a-21:0/i-13:0/a-13:0); enzyme: Cardiolipin synthase (CRLS1)

Linked pathways:
Glycolysis via Dihydroxyacetone phosphate

Proteins:
Phosphatidate cytidylyltransferase 2 (CDS2, O95674); Cardiolipin synthase (CRLS1, Q9UJA2); CDP-diacylglycerol--glycerol-3-phosphate 3-phosphatidyltransferase, mitochondrial (PGS1, Q32NB8); Glycerol-3-phosphate acyltransferase 1, mitochondrial (GPAM, Q9HCL2); Glycerol-3-phosphate dehydrogenase [NAD(+)], cytoplasmic (GPD1, P21695); Phosphatidylglycerophosphatase and protein-tyrosine phosphatase 1 (PTPMT1, Q8WUK0); 1-acyl-sn-glycerol-3-phosphate acyltransferase epsilon (AGPAT5, Q9NUQ2)

Metabolites:
Anteisoheneicosanoyl-CoA; Anteisotridecanoyl-CoA; CDP-DG(a-13:0/a-21:0); CDP-DG(i-13:0/a-13:0); CL(a-13:0/a-21:0/i-13:0/a-13:0); Coenzyme A; Cytidine monophosphate; Cytidine triphosphate; Dihydroxyacetone phosphate; Glycerol 3-phosphate; Hydrogen Ion; LPA(a-13:0/0:0); NAD; NADH; PA(a-13:0/a-21:0); PG(a-13:0/a-21:0); PGP(a-13:0/a-21:0); Phosphate; Pyrophosphate; Water

References:
PMID 16678169, PMID 21173190, PMID 22409430, PMID 18238778, PMID 16460752, PMID 24549054, PMID 7772607, PMID 14702039, PMID 17974005